autoinducer AI-2 biosynthesis I in an organism or community that the file does not name
Subsystem of GCA_040096145.1 (dienerlab/2026_strain_course), a genome-scale metabolic model of an organism or community that the file does not name. It holds 6 reactions and 2 genes.

reaction | equation | compartment | EC | gene rule | PMID
rxn00143_c0: S-Adenosyl-L-homocysteine homocysteinylribohydrolase | H2O + S-Adenosyl-homocysteine <-> Adenine + S-Ribosylhomocysteine | cytosol | 3.2.2.9 | JBBMFH010000023_1_33 | -
rxn01021_c0: Methylthioadenosine methylthioribohydrolase | H2O + 5-Methylthioadenosine <-> Adenine + 5-Methylthio-D-ribose | cytosol | 3.2.2.9 | JBBMFH010000023_1_33 | -
rxn08013_c0: 5'-deoxyadenosine nuclosidase | H2O + 5'-Deoxyadenosine <-> Adenine + 5'-deoxyribose | cytosol | 3.2.2.9 | JBBMFH010000023_1_33 | -
rxn13649_c0: 5'-deoxyadenosine nuclosidase | H2O + 5'-Deoxyadenosine <-> Adenine + 5-Deoxy-D-ribose | cytosol | 3.2.2.9 | JBBMFH010000023_1_33 | -
rxn00955_c0: S-(5-deoxy-D-ribos-5-yl)-L-homocysteine homocysteine-lyase | H2O + S-Ribosylhomocysteine <-> Homocysteine + D-Ribose | cytosol | 4.4.1.21 | JBBMFH010000003_1_143 | -
rxn05958_c0: S-ribosylhomocysteine lyase | S-Ribosylhomocysteine <-> Homocysteine + 4-5-dihydroxy-2-3-pentanedione | cytosol | 4.4.1.21 | JBBMFH010000003_1_143 | -